AGORA2 Escherichia coli B171: Pyrimidine catabolism
Organism: Escherichia coli B171
17 reactions and 20 genes.

reaction | equation | compartment | EC | gene rule | PMID
2DOHMC5DPT: ATP:2-deoxy-5-hydroxymethylcytidine-5-diphosphate phosphotransferase | 2-Deoxy-5-hydroxymethylcytidine-5-diphosphate + ATP ⇌ 2-Deoxy-5-hydroxymethylcytidine-5-triphosphate + ADP | cytosol | - | WP_000963837.1 | -
5HMDOCPT: ATP:5-hydroxymethyldeoxycytidylate phosphotransferase | 2-Deoxy-5-hydroxymethylcytidine-5-diphosphate + ADP ⇌ 2-Deoxy-5-hydroxymethylcytidine 5-phosphate + ATP | cytosol | - | WP_000742089.1 | -
CSND: Cytosine Deaminase | cytosine + Water + proton → Ammonium + uracil | cytosol | 3.5.4.1 | WP_000269212.1 or ECB171_RS10515 | -
PYNP2r: Pyrimidine-Nucleoside Phosphorylase (Uracil) | hydrogenphosphate + Uridine ⇌ alpha-D-Ribose 1-phosphate + uracil | cytosol | 2.4.2.2, 2.4.2.3 | ECB171_RS19755 or WP_000045180.1 | -
DCTPAH: dCTP aminohydrolase (dUMP-forming) | dCTP + 2 Water → dUMP + Ammonium + Diphosphate | cytosol | - | ECB171_RS08150 or WP_000553544.1 | -
NTD1: 5-Nucleotidase (dUMP) | dUMP + Water → Deoxyuridine + hydrogenphosphate | cytosol | 3.1.3.5, 3.1.3.89 | ECB171_RS18540 or (ECB171_RS12470 or ECB171_RS29195) | -
DHPM1: Dihydropyrimidinase (5, 6-Dihydrouracil) | 5,6-dihydrouracil + Water → N-carbamoyl-beta-alaninate + proton | cytosol | 3.5.2.2 | WP_001264456.1 or ECB171_RS18380 | -
DHPM2: Dihydropyrimidinase (Dihydrothymine) | 5,6-dihydrothymine + Water → 3-Ureidoisobutyrate + proton | cytosol | 3.5.2.2 | WP_001264456.1 or ECB171_RS18380 | -
DUTPDP: DUTP Diphosphatase | dUTP + Water → dUMP + proton + Diphosphate | cytosol | 3.6.1.-, 3.6.1.23, 3.6.1.9 | (ECB171_RS24755 or WP_001298007.1) or (ECB171_RS02770 or WP_001305111.1) | -
MCSNAH1r: 5-Methylcytosine aminohydrolase | 5-Methylcytosine + Water + proton → Ammonium + Thymine | cytosol | 3.5.4.1 | WP_000269212.1 or ECB171_RS10515 | -
TMDPP: Thymidine Phosphorylase | hydrogenphosphate + Thymidine ⇌ 2-Deoxy-D-ribose 1-phosphate + Thymine | cytosol | 2.4.2.2, 2.4.2.4 | ECB171_RS19430 or WP_000477808.1 | -
NTD2: 5-Nucleotidase (UMP) | Water + UMP → hydrogenphosphate + Uridine | cytosol | 3.1.3.5 | ECB171_RS18540 | -
NTD3: 5-Nucleotidase (dCMP) | dCMP + Water → Deoxycytidine + hydrogenphosphate | cytosol | 3.1.3.5, 3.1.3.89 | ECB171_RS18540 | -
DCYTD: Deoxycytidine Deaminase | Deoxycytidine + Water + proton → Deoxyuridine + Ammonium | cytosol | 3.5.4.5 | (WP_000553544.1 or ECB171_RS08150) or ECB171_RS21825 | -
NTD4: 5-Nucleotidase (CMP) | CMP + Water → Cytidine + hydrogenphosphate | cytosol | 3.1.3.5, 3.1.3.91 | ECB171_RS18540 | -
CYTD: Cytidine Deaminase | Cytidine + Water + proton → Ammonium + Uridine | cytosol | 3.5.4.5 | (WP_000553544.1 or ECB171_RS08150) or ECB171_RS21825 | -
NTD5: 5-Nucleotidase (dTMP) | dTMP + Water → hydrogenphosphate + Thymidine | cytosol | 3.1.3.35, 3.1.3.5, 3.1.3.89 | ECB171_RS18540 | -

Genes: WP_000963837.1, WP_000742089.1, WP_000269212.1, ECB171_RS10515, WP_000553544.1, ECB171_RS08150, ECB171_RS21825, WP_001264456.1, ECB171_RS18380, ECB171_RS24755, WP_001298007.1, ECB171_RS02770, WP_001305111.1, ECB171_RS18540, ECB171_RS12470, ECB171_RS29195, ECB171_RS19755, WP_000045180.1, ECB171_RS19430, WP_000477808.1